Lactococcus lactis subsp cremoris UC509 9 (ModelSEED/AGORA2_models): Histidine metabolism
Organism: Lactococcus lactis
11 reactions and 12 genes.
The model file names no subsystems; reactions are grouped by the subsystem or pathway that their identifiers have in BiGG, VMH, KEGG or MetaCyc, so a group may be only a fragment of its pathway.

- H2O + L-Histidinol phosphate => L-Histidinol + phosphate in the cytoplasm. histidinol-phosphatase (EC 3.1.3.15), encoded by 1111678.3.1292_11.peg. MetaNetX MNXR2969.
- H2O + L-Histidinol + 2 NAD+ => 3 H+ + L-histidine + 2 NADH in the cytoplasm. histidinol dehydrogenase (EC 1.1.1.23), encoded by 1111678.3.1285_15.peg. MetaNetX MNXR2968.
- L-Histidinol + NAD+ <=> H+ + L-Histidinal + NADH in the cytoplasm. L-histidinol:NAD+ oxidoreductase, encoded by UC509_RS06080. MetaNetX MNXR58251.
- H2O + L-Histidinal + NAD+ => 2 H+ + L-histidine + NADH in the cytoplasm. L-histidinal:NAD+ oxidoreductase, encoded by UC509_RS06080. MetaNetX MNXR59227.
- ATP + alpha-D-Ribose 5-phosphate <=> AMP + H+ + 5-Phospho-alpha-D-ribose 1-diphosphate in the cytoplasm. Phosphoribosylpyrophosphate Synthetase (EC 2.7.6.1), encoded by UC509_RS04180 or UC509_RS09060. MetaNetX MNXR103215.
- ATP + 5-Phospho-alpha-D-ribose 1-diphosphate => Diphosphate + 1-(5-Phosphoribosyl)-ATP in the cytoplasm. ATP phosphoribosyltransferase (EC 2.4.2.17), encoded by 1111678.3.1281_2.peg or 1111678.3.1283_1.peg or 1111678.3.1284_1.peg. MetaNetX MNXR68424.
- H2O + 1-(5-Phosphoribosyl)-ATP => H+ + Diphosphate + 1-(5-Phosphoribosyl)-AMP in the cytoplasm. phosphoribosyl-ATP pyrophosphatase (EC 3.6.1.31), encoded by 1111678.3.1291_5_4.peg. MetaNetX MNXR4426.
- H2O + 1-(5-Phosphoribosyl)-AMP => 1-(5-Phosphoribosyl)-5-[(5-phosphoribosylamino)methylideneamino]imidazole-4-carboxamide in the cytoplasm. phosphoribosyl-AMP cyclohydrolase (EC 3.5.4.19), encoded by 1111678.3.1291_5_4.peg. MetaNetX MNXR4424.
- 1-(5-Phosphoribosyl)-5-[(5-phosphoribosylamino)methylideneamino]imidazole-4-carboxamide <=> 5-[(5-phospho-1-deoxyribulos-1-ylamino)methylideneamino]-1-(5-phosphoribosyl)imidazole-4-carboxamide in the cytoplasm. 1-(5-phosphoribosyl)-5-[(5-phosphoribosylamino)methylideneamino)imidazole-4-carboxamide isomerase (EC 5.3.1.16), encoded by 1111678.3.1289_6.peg. MetaNetX MNXR4439.
- L-glutamine + 5-[(5-phospho-1-deoxyribulos-1-ylamino)methylideneamino]-1-(5-phosphoribosyl)imidazole-4-carboxamide => 5-Amino-1-(5-Phospho-D-ribosyl)imidazole-4-carboxamide + D-erythro-1-(Imidazol-4-yl)glycerol 3-phosphate + L-glutamate + H+ in the cytoplasm. Imidazole-glycerol-3-phosphate synthase (EC 2.4.2.-), encoded by 1111678.3.1288_7.peg. MetaNetX MNXR31741.
- D-erythro-1-(Imidazol-4-yl)glycerol 3-phosphate => H2O + 3-(Imidazol-4-yl)-2-oxopropyl phosphate in the cytoplasm. imidazoleglycerol-phosphate dehydratase (EC 4.2.1.19), encoded by 1111678.3.1286_8.peg. MetaNetX MNXR3090.

Genes: 1111678.3.1281_2.peg, 1111678.3.1283_1.peg, 1111678.3.1284_1.peg, 1111678.3.1285_15.peg, UC509_RS06080, 1111678.3.1292_11.peg, 1111678.3.1288_7.peg, 1111678.3.1286_8.peg, 1111678.3.1291_5_4.peg, 1111678.3.1289_6.peg, UC509_RS04180, UC509_RS09060